645462.3 (emmamglass/PATHGENN): Pyruvate metabolism
Organism: Clostridioides difficile CD196
10 reactions and 26 genes.
The model file names no subsystems; reactions are grouped by the subsystem or pathway that their identifiers have in BiGG, VMH, KEGG or MetaCyc, so a group may be only a fragment of its pathway.
Gene identifiers with a prefix, such as aaq:AOC05_04190, appear to be sequence matches in KEGG and can belong to other species.

reaction | equation | compartment | EC | gene rule | PMID
Glyoxalase Ii | (R)-S-Lactoylglutathione + H2O ⇌ GSH + D-Lactate + H+ | cytosol | 3.1.2.6 | aaq:AOC05_04190 or hals:D7D81_11320 or ckl:CKL_3322 or haxi:HAALTHF_35130n or cno:NT01CX_1846 or roc:HF520_14930 or cck:Ccar_10345 or mett:CIT01_07950 or asul:DFR86_10350 or cdc:CD196_2584 | -
(R)-S-Lactoylglutathione methylglyoxal-lyase (isomerizing) | (R)-S-Lactoylglutathione ⇌ 2-Oxopropanal + GSH | cytosol | 4.4.1.5 | pdc:CDIF630_03933 or efc:EFAU004_01644 or blon:BLIJ_0295 or pdu:PDUR_27595 or cdf:CD630_11340 | -
D-Lactate Dehydrogenase | NAD + D-Lactate ⇌ NADH + Pyruvate + H+ | cytosol | 1.1.1.28 | cdf:CD630_03940 | -
Pyruvate Formate Lyase | CoA + Pyruvate ⇌ Formate + Acetyl-CoA | cytosol | 2.3.1.54 | cdc:CD196_0706 or pca:Pcar_1397 or ctae:BGI42_07810 or cale:FDN13_05170 | -
Acetyl-CoA hydrolase | H2O + Acetyl-CoA → CoA + Acetate + H+ | cytosol | 3.1.2.1 | rle:pRL90030 | -
Ppdk | ATP + Phosphate + Pyruvate → PPi + AMP + Phosphoenolpyruvate + 2 H+ | cytosol | 2.7.9.1 | cdc:CD196_2254 | -
NTP:pyruvate O2-phosphotransferase | NTP + Pyruvate ⇌ NDP + Phosphoenolpyruvate + H+ | cytosol | 2.7.1.40 | cdc:CD196_3170 | -
ATP:pyruvate, water phosphotransferase | H2O + ATP + Pyruvate → Phosphate + AMP + Phosphoenolpyruvate + 3 H+ | cytosol | 2.7.9.2 | bsu:BSU35190 | -
'malic' enzyme | NAD + L-Malate ⇌ NADH + CO2 + Pyruvate | cytosol | 1.1.1.38, 1.1.1.39 | cdc:CD196_0878 | -
Lactate Racemase | L-Lactate ⇌ D-Lactate | cytosol | 5.1.2.1 | cdf:CD630_11700 | -

Genes: aaq:AOC05_04190, hals:D7D81_11320, ckl:CKL_3322, haxi:HAALTHF_35130n, cno:NT01CX_1846, roc:HF520_14930, cck:Ccar_10345, mett:CIT01_07950, asul:DFR86_10350, cdc:CD196_2584, cdc:CD196_0706, pca:Pcar_1397, ctae:BGI42_07810, cale:FDN13_05170, cdc:CD196_2254, pdc:CDIF630_03933, efc:EFAU004_01644, blon:BLIJ_0295, pdu:PDUR_27595, cdf:CD630_11340, cdf:CD630_03940, bsu:BSU35190, cdc:CD196_3170, cdc:CD196_0878, cdf:CD630_11700, rle:pRL90030